Arginine and proline metabolism in Pantoea agglomerans
Subsystem of KBase model GCF_001709315.1, a genome-scale metabolic model of Pantoea agglomerans. It holds 23 reactions and 22 genes.
The model file names no subsystems; reactions are grouped by the subsystem or pathway that their identifiers have in BiGG, VMH, KEGG or MetaCyc, so a group may be only a fragment of its pathway.

1. Spermidine acetyltransferase (N8), EC 2.3.1.57
   Acetyl-CoA + Spermidine -> CoA + H+ + N8-Acetylspermidine  (cytosol)
   Genes: BEE12_RS02415

2. N2-Acetyl-L-ornithine:2-oxoglutarate aminotransferase, EC 2.6.1.11
   2-Oxoglutarate + N-Acetylornithine <-> L-Glutamate + 2-Acetamido-5-oxopentanoate  (cytosol)
   Genes: BEE12_RS05085

3. N2-succinyl-L-ornithine:2-oxoglutarate 5-aminotransferase, EC 2.6.1.13, 2.6.1.81
   2-Oxoglutarate + N2-Succinyl-L-ornithine <-> L-Glutamate + N-Succinyl-L-glutamate 5-semialdehyde  (cytosol)
   Genes: BEE12_RS15235

4. ATP:L-glutamate 5-phosphotransferase, EC 2.7.2.11
   ATP + L-Glutamate <-> ADP + L-Glutamyl 5-phosphate  (cytosol)
   Genes: BEE12_RS11110

5. L-glutamate-5-semialdehyde:NADP+ 5-oxidoreductase (phosphorylating), EC 1.2.1.41
   NADPH + H+ + L-Glutamyl 5-phosphate -> NADP + Phosphate + L-Glutamate5-semialdehyde  (cytosol)
   Genes: BEE12_RS11115

6. L-glutamate 5-semialdehyde dehydratase (spontaneous)
   L-Glutamate5-semialdehyde -> H2O + H+ + 1-Pyrroline-5-carboxylate  (cytosol)

7. L-Proline:NADP+ 5-oxidoreductase, EC 1.5.1.2
   NADP + L-Proline <-> NADPH + 2 H+ + 1-Pyrroline-5-carboxylate  (cytosol)
   Genes: BEE12_RS11270

8. L-Proline:NAD+ 5-oxidoreductase, EC 1.5.1.2
   NAD + L-Proline <-> NADH + 2 H+ + 1-Pyrroline-5-carboxylate  (cytosol)
   Genes: BEE12_RS11270

9. Acetyl-CoA:L-glutamate N-acetyltransferase, EC 2.3.1.1
   Acetyl-CoA + L-Glutamate -> CoA + H+ + N-Acetyl-L-glutamate  (cytosol)
   Genes: BEE12_RS03015

10. ATP:N-acetyl-L-glutamate 5-phosphotransferase, EC 2.7.2.8
   ATP + N-Acetyl-L-glutamate <-> ADP + n-acetylglutamyl-phosphate  (cytosol)
   Genes: BEE12_RS06135

11. N-acetyl-L-glutamate-5-semialdehyde:NADP+ 5-oxidoreductase (phosphrylating), EC 1.2.1.38
   NADPH + H+ + n-acetylglutamyl-phosphate -> NADP + Phosphate + 2-Acetamido-5-oxopentanoate  (cytosol)
   Genes: BEE12_RS06140

12. N-succinyl-L-glutamate amidohydrolase, EC 3.5.1.96
   H2O + N-Succinyl-L-glutamate <-> L-Glutamate + Succinate  (cytosol)
   Genes: BEE12_RS15255

13. N-succinyl-L-glutamate 5-semialdehyde:NAD+ oxidoreductase, EC 1.2.1.-, 1.2.1.71
   H2O + NAD + N-Succinyl-L-glutamate 5-semialdehyde -> NADH + 2 H+ + N-Succinyl-L-glutamate  (cytosol)
   Genes: BEE12_RS15245

14. L-arginine carboxy-lyase (agmatine-forming), EC 4.1.1.19
   L-Arginine + H+ -> CO2 + Agmatine  (cytosol)
   Genes: BEE12_RS03330

15. Agmatine amidinohydrolase, EC 3.5.3.11
   H2O + Agmatine -> Urea + Putrescine  (cytosol)
   Genes: BEE12_RS03325

16. succinyl-CoA:L-arginine N2-succinyltransferase, EC 2.3.1.109
   L-Arginine + Succinyl-CoA -> CoA + H+ + N2-Succinyl-L-arginine  (cytosol)
   Genes: BEE12_RS15240

17. N2-succinyl-L-arginine iminohydrolase (decarboxylating), EC 2.6.1.69, 3.5.3.23
   2 H2O + 2 H+ + N2-Succinyl-L-arginine -> CO2 + 2 NH3 + N2-Succinyl-L-ornithine  (cytosol)
   Genes: BEE12_RS15250

18. N2-Acetyl-L-ornithine amidohydrolase, EC 3.5.1.14, 3.5.1.16
   H2O + N-Acetylornithine <-> Acetate + Ornithine  (cytosol)
   Genes: BEE12_RS06145

19. Carbamoyl-phosphate:L-ornithine carbamoyltransferase, EC 2.1.3.3
   Ornithine + Carbamoylphosphate -> Phosphate + H+ + Citrulline  (cytosol)
   Genes: BEE12_RS09470

20. L-ornithine carboxy-lyase (putrescine-forming), EC 4.1.1.17
   Ornithine + H+ -> CO2 + Putrescine  (cytosol)

21. 4-Aminobutyraldehyde:NAD+ oxidoreductase, EC 1.2.1.3
   H2O + NADP + 4-Aminobutanal -> NADPH + 2 H+ + GABA  (cytosol)
   Genes: BEE12_RS14665 and BEE12_RS00085

22. 4-aminobutanal:NAD+ 1-oxidoreductase, EC 1.2.1.-, 1.2.1.19, 1.2.1.3
   H2O + NAD + 4-Aminobutanal -> NADH + 2 H+ + GABA  (cytosol)
   Genes: BEE12_RS14665 and BEE12_RS00085

23. Urea-1-carboxylate amidohydrolase, EC 3.5.1.54
   H2O + 3 H+ + Allophanate -> 2 CO2 + 2 NH3  (cytosol)
   Genes: BEE12_RS10010 or (BEE12_RS12470 and BEE12_RS12475)